Glycerophospholipid metabolism in Streptococcus sanguinis SK36 (part 2 of 2)
Subsystem of AGORA 1.03 Streptococcus sanguinis SK36, a genome-scale metabolic model of Streptococcus sanguinis SK36. It holds 187 reactions and 21 genes.

96. anteisoheptadecanoyl-phosphatidylserine decarboxylase
   H+ + Phosphatidylserine (14-methyl-hexadecanoyl, anteiso-C17) -> CO2 + Phosphatidylethanolamine (14-methyl-hexadecanoyl, anteiso-C17)  (cytosol)
   Genes: g.1182.peg.2189

97. anteisoheptadecanoyl-phosphatidic acid phosphatase
   H2O + 1,2-dianteisoheptadecanoyl-sn-glycerol 3-phosphate (14-methyl-hexadecanoyl, anteiso-C17) -> 1,2-Dianteisoheptadecanoyl-sn-glycerol + phosphate  (cytosol)

98. anteisoheptadecanoyl-UDP-glucosyltransferase (monoglucosyl)
   1,2-Dianteisoheptadecanoyl-sn-glycerol + UDPglucose <-> H+ + Monoglucosyl-1,2 dianteisoheptadecanoylglycerol + UDP  (cytosol)
   Genes: unknown gene

99. anteisoheptadecanoyl-UDP-glucosyltransferase (diglucosyl)
   Monoglucosyl-1,2 dianteisoheptadecanoylglycerol + UDPglucose <-> Diglucosyl-1,2 dianteisoheptadecanoylglycerol + H+ + UDP  (cytosol)
   Genes: unknown gene

100. anteisoheptadecanoyl-Diacylglycerol kinase
   1,2-Dianteisoheptadecanoyl-sn-glycerol + ATP -> ADP + H+ + 1,2-dianteisoheptadecanoyl-sn-glycerol 3-phosphate (14-methyl-hexadecanoyl, anteiso-C17)  (cytosol)
   Genes: g.1182.peg.689

101. isotetradecanoyl-glycerol-3-phosphate O-acyltransferase
   Glycerol 3-phosphate + H+ + fa1coa,Iso-C14:0 CoA Isotetradecanoyl-CoA -> 1-isotetradecanoyl-sn-glycerol 3-phosphate (12-methyl-tridecanoyl, iso-C14) + CoA  (cytosol)
   Genes: g.1182.peg.802 and g.1182.peg.1222

102. isotetradecanoyl-1-acylglycerol-3-phosphate O-acyltransferase
   1-isotetradecanoyl-sn-glycerol 3-phosphate (12-methyl-tridecanoyl, iso-C14) + fa1coa,Iso-C14:0 CoA Isotetradecanoyl-CoA -> CoA + H+ + 1,2-diisotetradecanoyl-sn-glycerol 3-phosphate (12-methyl-tridecanoyl, iso-C14)  (cytosol)
   Genes: g.1182.peg.1220

103. isotetradecanoyl-phosphatidate cytidylyltransferase
   CTP + H+ + 1,2-diisotetradecanoyl-sn-glycerol 3-phosphate (12-methyl-tridecanoyl, iso-C14) -> CDP-1,2-diisotetradecanoylglycerol (12-methyl-tridecanoyl, iso-C14) + Diphosphate  (cytosol)
   Genes: g.1182.peg.1240

104. isotetradecanoyl-CDPdiacylglycerolsn-glycerol-3-phosphate 3-phosphatidyltransferase
   CDP-1,2-diisotetradecanoylglycerol (12-methyl-tridecanoyl, iso-C14) + Glycerol 3-phosphate -> CMP + H+ + Phosphatidylglycerophosphate (12-methyltridecanoyl, iso-C14)  (cytosol)
   Genes: g.1182.peg.1480

105. isotetradecanoyl-Phosphatidylglycerophosphate phosphohydrolase
   H2O + Phosphatidylglycerophosphate (12-methyltridecanoyl, iso-C14) -> Phosphatidylglycerol (12-methyltridecanoyl, iso-C14) + phosphate  (cytosol)
   Genes: g.1182.peg.1502

106. isotetradecanoyl-CDPdiacylglycerol-serine O-phosphatidyltransferase
   CDP-1,2-diisotetradecanoylglycerol (12-methyl-tridecanoyl, iso-C14) + L-serine -> CMP + H+ + Phosphatidylserine (12-methyl-tridecanoyl, iso-C14)  (cytosol)
   Genes: g.1182.peg.2067

107. isotetradecanoyl-phosphatidylserine decarboxylase
   H+ + Phosphatidylserine (12-methyl-tridecanoyl, iso-C14) -> CO2 + Phosphatidylethanolamine (12-methyl-tridecanoyl, iso-C14)  (cytosol)
   Genes: g.1182.peg.2189

108. isopentadecanoyl-glycerol-3-phosphate O-acyltransferase
   Glycerol 3-phosphate + H+ + fa3coa,Iso-C15:0 CoA Isopentadecanoyl-CoA -> 1-isopentadecanoyl-sn-glycerol 3-phosphate (13-methyl-tetradecanoyl, iso-C15) + CoA  (cytosol)
   Genes: g.1182.peg.802 and g.1182.peg.1222

109. isopentadecanoyl-1-acylglycerol-3-phosphate O-acyltransferase
   1-isopentadecanoyl-sn-glycerol 3-phosphate (13-methyl-tetradecanoyl, iso-C15) + fa3coa,Iso-C15:0 CoA Isopentadecanoyl-CoA -> CoA + H+ + 1,2-diisopentadecanoyl-sn-glycerol 3-phosphate (13-methyl-tetradecanoyl, iso-C15)  (cytosol)
   Genes: g.1182.peg.1220

110. isopentadecanoyl-phosphatidate cytidylyltransferase
   CTP + H+ + 1,2-diisopentadecanoyl-sn-glycerol 3-phosphate (13-methyl-tetradecanoyl, iso-C15) -> CDP-1,2-diisopentadecanoylglycerol (13-methyl-tetradecanoyl, iso-C15) + Diphosphate  (cytosol)
   Genes: g.1182.peg.1240

111. isopentadecanoyl-CDPdiacylglycerolsn-glycerol-3-phosphate 3-phosphatidyltransferase
   CDP-1,2-diisopentadecanoylglycerol (13-methyl-tetradecanoyl, iso-C15) + Glycerol 3-phosphate -> CMP + H+ + Phosphatidylglycerophosphate (13-methyltetradecanoyl, iso-C15)  (cytosol)
   Genes: g.1182.peg.1480

112. isopentadecanoyl-Phosphatidylglycerophosphate phosphohydrolase
   H2O + Phosphatidylglycerophosphate (13-methyltetradecanoyl, iso-C15) -> Phosphatidylglycerol (13-methyltetradecanoyl, iso-C15) + phosphate  (cytosol)
   Genes: g.1182.peg.1502

113. isopentadecanoyl-CDPdiacylglycerol-serine O-phosphatidyltransferase
   CDP-1,2-diisopentadecanoylglycerol (13-methyl-tetradecanoyl, iso-C15) + L-serine -> CMP + H+ + Phosphatidylserine (13-methyl-tetradecanoyl, iso-C15)  (cytosol)
   Genes: g.1182.peg.2067

114. isopentadecanoyl-phosphatidylserine decarboxylase
   H+ + Phosphatidylserine (13-methyl-tetradecanoyl, iso-C15) -> CO2 + Phosphatidylethanolamine (13-methyl-tetradecanoyl, iso-C15)  (cytosol)
   Genes: g.1182.peg.2189

115. isohexadecanoyl-glycerol-3-phosphate O-acyltransferase
   Glycerol 3-phosphate + H+ + fa6coa,Iso-C16:0 CoA Isohexadecanoyl-CoA -> 1-isohexadecanoyl-sn-glycerol 3-phosphate (14-methyl-pentadecanoyl, iso-C16) + CoA  (cytosol)
   Genes: g.1182.peg.1222 and g.1182.peg.802

116. isohexadecanoyl-1-acylglycerol-3-phosphate O-acyltransferase
   1-isohexadecanoyl-sn-glycerol 3-phosphate (14-methyl-pentadecanoyl, iso-C16) + fa6coa,Iso-C16:0 CoA Isohexadecanoyl-CoA -> CoA + H+ + 1,2-diisohexadecanoyl-sn-glycerol 3-phosphate (14-methyl-pentadecanoyl, iso-C16)  (cytosol)
   Genes: g.1182.peg.1220

117. isohexadecanoyl-phosphatidate cytidylyltransferase
   CTP + H+ + 1,2-diisohexadecanoyl-sn-glycerol 3-phosphate (14-methyl-pentadecanoyl, iso-C16) -> CDP-1,2-diisohexadecanoylglycerol (14-methyl-pentadecanoyl, iso-C16) + Diphosphate  (cytosol)
   Genes: g.1182.peg.1240

118. isohexadecanoyl-CDPdiacylglycerolsn-glycerol-3-phosphate 3-phosphatidyltransferase
   CDP-1,2-diisohexadecanoylglycerol (14-methyl-pentadecanoyl, iso-C16) + Glycerol 3-phosphate -> CMP + H+ + Phosphatidylglycerophosphate (14-methylpentadecanoyl, iso-C16)  (cytosol)
   Genes: g.1182.peg.1480

119. isohexadecanoyl-Phosphatidylglycerophosphate phosphohydrolase
   H2O + Phosphatidylglycerophosphate (14-methylpentadecanoyl, iso-C16) -> Phosphatidylglycerol (14-methylpentadecanoyl, iso-C16) + phosphate  (cytosol)
   Genes: g.1182.peg.1502

120. isohexadecanoyl-CDPdiacylglycerol-serine O-phosphatidyltransferase
   CDP-1,2-diisohexadecanoylglycerol (14-methyl-pentadecanoyl, iso-C16) + L-serine -> CMP + H+ + Phosphatidylserine (14-methyl-pentadecanoyl, iso-C16)  (cytosol)
   Genes: g.1182.peg.2067

121. isohexadecanoyl-phosphatidylserine decarboxylase
   H+ + Phosphatidylserine (14-methyl-pentadecanoyl, iso-C16) -> CO2 + Phosphatidylethanolamine (14-methyl-pentadecanoyl, iso-C16)  (cytosol)
   Genes: g.1182.peg.2189

122. isoheptadecanoyl-glycerol-3-phosphate O-acyltransferase
   Glycerol 3-phosphate + fa11coa, Iso-C17:0 CoA Isoheptadecanoyl-CoA -> 1-isoheptadecanoyl-sn-glycerol 3-phosphate (15-methyl-hexadecanoyl, iso-C17) + CoA  (cytosol)
   Genes: g.1182.peg.802 and g.1182.peg.1222

123. isoheptadecanoyl-1-acylglycerol-3-phosphate O-acyltransferase
   1-isoheptadecanoyl-sn-glycerol 3-phosphate (15-methyl-hexadecanoyl, iso-C17) + fa11coa, Iso-C17:0 CoA Isoheptadecanoyl-CoA -> CoA + 1,2-diisoheptadecanoyl-sn-glycerol 3-phosphate (15-methyl-hexadecanoyl, iso-C17)  (cytosol)
   Genes: g.1182.peg.1220

124. isoheptadecanoyl-phosphatidate cytidylyltransferase
   CTP + H+ + 1,2-diisoheptadecanoyl-sn-glycerol 3-phosphate (15-methyl-hexadecanoyl, iso-C17) -> CDP-1,2-diisoheptadecanoylglycerol (15-methyl-hexadecanoyl, iso-C17) + Diphosphate  (cytosol)
   Genes: g.1182.peg.1240

125. isoheptadecanoyl-CDPdiacylglycerolsn-glycerol-3-phosphate 3-phosphatidyltransferase
   CDP-1,2-diisoheptadecanoylglycerol (15-methyl-hexadecanoyl, iso-C17) + Glycerol 3-phosphate -> CMP + H+ + Phosphatidylglycerophosphate (15-methyl-hexadecanoyl, iso-C17)  (cytosol)
   Genes: g.1182.peg.1480

126. isoheptadecanoyl-Phosphatidylglycerophosphate phosphohydrolase
   H2O + Phosphatidylglycerophosphate (15-methyl-hexadecanoyl, iso-C17) -> Phosphatidylglycerol (15-methyl-hexadecanoyl, iso-C17) + phosphate  (cytosol)
   Genes: g.1182.peg.1502

127. isoheptadecanoyl-CDPdiacylglycerol-serine O-phosphatidyltransferase
   CDP-1,2-diisoheptadecanoylglycerol (15-methyl-hexadecanoyl, iso-C17) + L-serine -> CMP + H+ + Phosphatidylserine (15-methyl-hexadecanoyl, iso-C17)  (cytosol)
   Genes: g.1182.peg.2067

128. isoheptadecanoyl-phosphatidylserine decarboxylase
   H+ + Phosphatidylserine (15-methyl-hexadecanoyl, iso-C17) -> CO2 + Phosphatidylethanolamine (15-methyl-hexadecanoyl, iso-C17)  (cytosol)
   Genes: g.1182.peg.2189

129. isoheptadecanoyl-phosphatidic acid phosphatase
   H2O + 1,2-diisoheptadecanoyl-sn-glycerol 3-phosphate (15-methyl-hexadecanoyl, iso-C17) -> 1,2-Diisoheptadecanoyl-sn-glycerol + phosphate  (cytosol)

130. isoheptadecanoyl-Diacylglycerol kinase
   1,2-Diisoheptadecanoyl-sn-glycerol + ATP -> ADP + H+ + 1,2-diisoheptadecanoyl-sn-glycerol 3-phosphate (15-methyl-hexadecanoyl, iso-C17)  (cytosol)
   Genes: g.1182.peg.689

131. glycerol-3-phosphate cytidylyltransferase, EC 2.7.7.39
   CTP + Glycerol 3-phosphate + H+ -> CDPglycerol + Diphosphate  (cytosol)
   Genes: unknown gene

132. Glycerol-3-Phosphate Dehydrogenase (NAD), EC 1.1.1.8, 1.1.1.94
   Glycerol 3-phosphate + NAD+ <-> Dihydroxyacetone phosphate + H+ + NADH  (cytosol)
   Genes: g.1182.peg.1903 or g.1182.peg.1903

133. glycerol-3-phosphate dehydrogenase (NADP), EC 1.1.1.94
   Glycerol 3-phosphate + NADP+ <-> Dihydroxyacetone phosphate + H+ + NADPH  (cytosol)
   Genes: g.1182.peg.1903 or g.1182.peg.1903

134. glycerol 3 phosphate oxidase, EC 1.1.3.21
   Glycerol 3-phosphate + O2 -> Dihydroxyacetone phosphate + Hydrogen peroxide  (cytosol)
   Genes: g.1182.peg.717

135. Phosphatidylserine syntase (n-C14:0)
   CDP-1,2-ditetradecanoylglycerol + L-serine -> CMP + H+ + phosphatidylserine (ditetradecanoyl, n-C14:0)  (cytosol)
   Genes: g.1182.peg.2067

136. Phosphatidylserine decarboxylase (n-C14:0)
   H+ + phosphatidylserine (ditetradecanoyl, n-C14:0) -> CO2 + phosphatidylethanolamine (ditetradecanoyl, n-C14:0)  (cytosol)
   Genes: g.1182.peg.2189

137. apolipoprotein N acyl transferase
   Acetyl-CoA + H2O + 2,3,4,5-Tetrahydrodipicolinate <-> N Acetyl L 2 amino 6 oxopimelate + CoA  (cytosol)
   Genes: g.1182.peg.1090

138. diacylglycerol kinase (n-C12:0)
   1,2-Diacyl-sn-glycerol (didodecanoyl, n-C12:0) + ATP -> ADP + H+ + 1,2-didodecanoyl-sn-glycerol 3-phosphate  (cytosol)
   Genes: g.1182.peg.689

139. diacylglycerol kinase (n-C14:0)
   1,2-Diacyl-sn-glycerol (ditetradecanoyl, n-C14:0) + ATP -> ADP + H+ + 1,2-ditetradecanoyl-sn-glycerol 3-phosphate  (cytosol)
   Genes: g.1182.peg.689

140. diacylglycerol kinase (n-C14:1)
   1,2-Diacyl-sn-glycerol (ditetradec-7-enoyl, n-C14:1) + ATP -> ADP + H+ + 1,2-ditetradec-7-enoyl-sn-glycerol 3-phosphate  (cytosol)
   Genes: g.1182.peg.689

141. diacylglycerol kinase (n-C16:0), EC 2.7.1.107
   1,2-Diacyl-sn-glycerol (dihexadecanoyl, n-C16:0) + ATP -> ADP + H+ + 1,2-dihexadecanoyl-sn-glycerol 3-phosphate  (cytosol)
   Genes: g.1182.peg.689

142. diacylglycerol kinase (n-C16:1)
   1,2-Diacyl-sn-glycerol (dihexadec-9-enoyl, n-C16:1) + ATP -> ADP + H+ + 1,2-dihexadec-9-enoyl-sn-glycerol 3-phosphate  (cytosol)
   Genes: g.1182.peg.689

143. diacylglycerol kinase (n-C18:1)
   1,2-Diacyl-sn-glycerol (dioctadec-11-enoyl, n-C18:1) + ATP -> ADP + H+ + 1,2-dioctadec-11-enoyl-sn-glycerol 3-phosphate  (cytosol)
   Genes: g.1182.peg.689

144. Glycerophosphodiester Phosphodiesterase (Glycerophosphocholine), EC 3.1.4.2, 3.1.4.46
   sn-Glycero-3-phosphocholine + H2O -> Choline + Glycerol 3-phosphate + H+  (cytosol)
   Genes: g.1182.peg.1645 or g.1182.peg.475

145. Choline Kinase, EC 2.7.1.32
   ATP + Choline -> ADP + choline phosphate(1-) + H+  (cytosol)
   Genes: g.1182.peg.1097

146. anteisopentadecanoyl-Diacylglycerol kinase
   1,2-Dianteisopentadecanoyl-sn-glycerol + ATP -> ADP + H+ + 1,2-dianteisopentadecanoyl-sn-glycerol 3-phosphate (12-methyl-tetradecanoyl, anteiso-C15)  (cytosol)
   Genes: g.1182.peg.689

147. isohexadecanoyl-Diacylglycerol kinase
   1,2-Diisohexadecanoyl-sn-glycerol + ATP -> ADP + H+ + 1,2-diisohexadecanoyl-sn-glycerol 3-phosphate (14-methyl-pentadecanoyl, iso-C16)  (cytosol)
   Genes: g.1182.peg.689

148. isopentadecanoyl-Diacylglycerol kinase
   1,2-Diisopentadecanoyl-sn-glycerol + ATP -> ADP + H+ + 1,2-diisopentadecanoyl-sn-glycerol 3-phosphate (13-methyl-tetradecanoyl, iso-C15)  (cytosol)
   Genes: g.1182.peg.689

149. isotetradecanoyl-Diacylglycerol kinase
   1,2-Diisotetradecanoyl-sn-glycerol + ATP -> ADP + H+ + 1,2-diisotetradecanoyl-sn-glycerol 3-phosphate (12-methyl-tridecanoyl, iso-C14)  (cytosol)
   Genes: g.1182.peg.689

150. Lysophospholipase L1 (2-acylglycerophosphoethanolamine, n-C12:0)
   1-Acyl-sn-glycero-3-phosphoethanolamine (n-C12:0) + H2O -> laurate + sn-Glycero-3-phosphoethanolamine + H+  (cytosol)
   Genes: g.1182.peg.1007

151. Glycerophosphodiester phosphodiesterase (Glycerophosphoethanolamine), EC 3.1.4.2, 3.1.4.46
   sn-Glycero-3-phosphoethanolamine + H2O -> Ethanolamine + Glycerol 3-phosphate + H+  (cytosol)
   Genes: g.1182.peg.1645 or g.1182.peg.475

152. Lysophospholipase L1 (2-acylglycerophosphoethanolamine, n-C14:0)
   1-Acyl-sn-glycero-3-phosphoethanolamine (n-C14:0) + H2O -> sn-Glycero-3-phosphoethanolamine + H+ + tetradecanoate (n-C14:0)  (cytosol)
   Genes: g.1182.peg.1007

153. Lysophospholipase L1 (2-acylglycerophosphoethanolamine, n-C14:1)
   1-Acyl-sn-glycero-3-phosphoethanolamine (n-C14:1) + H2O -> sn-Glycero-3-phosphoethanolamine + H+ + tetradecenoate (n-C14:1)  (cytosol)
   Genes: g.1182.peg.1007

154. Lysophospholipase L1 (2-acylglycerophosphoethanolamine, n-C16:0)
   1-Acyl-sn-glycero-3-phosphoethanolamine (n-C16:0) + H2O -> sn-Glycero-3-phosphoethanolamine + H+ + Hexadecanoate (n-C16:0)  (cytosol)
   Genes: g.1182.peg.1007

155. Lysophospholipase L1 (2-acylglycerophosphoethanolamine, n-C16:1)
   1-Acyl-sn-glycero-3-phosphoethanolamine (n-C16:1) + H2O -> sn-Glycero-3-phosphoethanolamine + H+ + Hexadecenoate (n-C16:1)  (cytosol)
   Genes: g.1182.peg.1007

156. Lysophospholipase L1 (2-acylglycerophosphoethanolamine, n-C18:0)
   1-Acyl-sn-glycero-3-phosphoethanolamine (n-C18:0) + H2O -> sn-Glycero-3-phosphoethanolamine + H+ + octadecanoate (n-C18:0)  (cytosol)
   Genes: g.1182.peg.1007

157. Lysophospholipase L1 (2-acylglycerophosphoethanolamine, n-C18:1)
   1-Acyl-sn-glycero-3-phosphoethanolamine (n-C18:1) + H2O -> sn-Glycero-3-phosphoethanolamine + H+ + octadecenoate (n-C18:1)  (cytosol)
   Genes: g.1182.peg.1007

158. Lysophospholipase L1 (2-acylglycerophosphoglycerol, n-C12:0)
   1-Acyl-sn-glycero-3-phosphoglycerol (n-C12:0) + H2O -> laurate + Glycerophosphoglycerol + H+  (cytosol)
   Genes: g.1182.peg.1007

159. Glycerophosphodiester phosphodiesterase (Glycerophosphoglycerol), EC 3.1.4.46
   Glycerophosphoglycerol + H2O -> Glycerol 3-phosphate + Glycerol + H+  (cytosol)
   Genes: g.1182.peg.1645 or g.1182.peg.475

160. Lysophospholipase L1 (2-acylglycerophosphoglycerol, n-C14:0)
   1-Acyl-sn-glycero-3-phosphoglycerol (n-C14:0) + H2O -> Glycerophosphoglycerol + H+ + tetradecanoate (n-C14:0)  (cytosol)
   Genes: g.1182.peg.1007

161. Lysophospholipase L1 (2-acylglycerophosphoglycerol, n-C14:1)
   1-Acyl-sn-glycero-3-phosphoglycerol (n-C14:1) + H2O -> Glycerophosphoglycerol + H+ + tetradecenoate (n-C14:1)  (cytosol)
   Genes: g.1182.peg.1007

162. Lysophospholipase L1 (2-acylglycerophosphoglycerol, n-C16:0)
   1-Acyl-sn-glycero-3-phosphoglycerol (n-C16:0) + H2O -> Glycerophosphoglycerol + H+ + Hexadecanoate (n-C16:0)  (cytosol)
   Genes: g.1182.peg.1007

163. Lysophospholipase L1 (2-acylglycerophosphoglycerol, n-C16:1)
   1-Acyl-sn-glycero-3-phosphoglycerol (n-C16:1) + H2O -> Glycerophosphoglycerol + H+ + Hexadecenoate (n-C16:1)  (cytosol)
   Genes: g.1182.peg.1007

164. Lysophospholipase L1 (2-acylglycerophosphoglycerol, n-C18:0)
   1-Acyl-sn-glycero-3-phosphoglycerol (n-C18:0) + H2O -> Glycerophosphoglycerol + H+ + octadecanoate (n-C18:0)  (cytosol)
   Genes: g.1182.peg.1007

165. Lysophospholipase L1 (2-acylglycerophosphoglycerol, n-C18:1)
   1-Acyl-sn-glycero-3-phosphoglycerol (n-C18:1) + H2O -> Glycerophosphoglycerol + H+ + octadecenoate (n-C18:1)  (cytosol)
   Genes: g.1182.peg.1007

166. Lysophospholipase L2 (2-acylglycerophosphotidate, n-C12:0), EC 3.1.1.5
   2-dodecanoyl-sn-glycerol 3-phosphate + H2O -> laurate + Glycerol 3-phosphate + 2 H+  (cytosol)
   Genes: g.1182.peg.1007

167. Lysophospholipase L2 (2-acylglycerophosphotidate, n-C14:0), EC 3.1.1.5
   2-tetradecanoyl-sn-glycerol 3-phosphate + H2O -> Glycerol 3-phosphate + 2 H+ + tetradecanoate (n-C14:0)  (cytosol)
   Genes: g.1182.peg.1007

168. Lysophospholipase L2 (2-acylglycerophosphotidate, n-C14:1), EC 3.1.1.5
   2-tetradec-7-enoyl-sn-glycerol 3-phosphate + H2O -> Glycerol 3-phosphate + 2 H+ + tetradecenoate (n-C14:1)  (cytosol)
   Genes: g.1182.peg.1007

169. Lysophospholipase L2 (2-acylglycerophosphotidate, n-C16:0), EC 3.1.1.5
   2-hexadecanoyl-sn-glycerol 3-phosphate + H2O -> Glycerol 3-phosphate + 2 H+ + Hexadecanoate (n-C16:0)  (cytosol)
   Genes: g.1182.peg.1007

170. Lysophospholipase L2 (2-acylglycerophosphotidate, n-C16:1)
   2-hexadec-9-enoyl-sn-glycerol 3-phosphate + H2O -> Glycerol 3-phosphate + 2 H+ + Hexadecenoate (n-C16:1)  (cytosol)
   Genes: g.1182.peg.1007

171. Lysophospholipase L2 (2-acylglycerophosphotidate, n-C18:0), EC 3.1.1.5
   2-octadecanoyl-sn-glycerol 3-phosphate + H2O -> Glycerol 3-phosphate + 2 H+ + octadecanoate (n-C18:0)  (cytosol)
   Genes: g.1182.peg.1007

172. Lysophospholipase L2 (2-acylglycerophosphotidate, n-C18:1)
   2-octadec-11-enoyl-sn-glycerol 3-phosphate + H2O -> Glycerol 3-phosphate + 2 H+ + octadecenoate (n-C18:1)  (cytosol)
   Genes: g.1182.peg.1007

173. Lysophospholipase L2 (2-acylglycerophosphoethanolamine, n-C12:0)
   2-Acyl-sn-glycero-3-phosphoethanolamine (n-C12:0) + H2O -> laurate + sn-Glycero-3-phosphoethanolamine + H+  (cytosol)
   Genes: g.1182.peg.1007

174. Lysophospholipase L2 (2-acylglycerophosphoethanolamine, n-C14:0)
   2-Acyl-sn-glycero-3-phosphoethanolamine (n-C14:0) + H2O -> sn-Glycero-3-phosphoethanolamine + H+ + tetradecanoate (n-C14:0)  (cytosol)
   Genes: g.1182.peg.1007

175. Lysophospholipase L2 (2-acylglycerophosphoethanolamine, n-C14:1)
   2-Acyl-sn-glycero-3-phosphoethanolamine (n-C14:1) + H2O -> sn-Glycero-3-phosphoethanolamine + H+ + tetradecenoate (n-C14:1)  (cytosol)
   Genes: g.1182.peg.1007

176. Lysophospholipase L2 (2-acylglycerophosphoethanolamine, n-C16:0), EC 3.1.1.5
   2-Acyl-sn-glycero-3-phosphoethanolamine (n-C16:0) + H2O -> sn-Glycero-3-phosphoethanolamine + H+ + Hexadecanoate (n-C16:0)  (cytosol)
   Genes: g.1182.peg.1007

177. Lysophospholipase L2 (2-acylglycerophosphoethanolamine, n-C16:1)
   2-Acyl-sn-glycero-3-phosphoethanolamine (n-C16:1) + H2O -> sn-Glycero-3-phosphoethanolamine + H+ + Hexadecenoate (n-C16:1)  (cytosol)
   Genes: g.1182.peg.1007

178. Lysophospholipase L2 (2-acylglycerophosphoethanolamine, n-C18:0), EC 3.1.1.5
   2-Acyl-sn-glycero-3-phosphoethanolamine (n-C18:0) + H2O -> sn-Glycero-3-phosphoethanolamine + H+ + octadecanoate (n-C18:0)  (cytosol)
   Genes: g.1182.peg.1007

179. Lysophospholipase L2 (2-acylglycerophosphoethanolamine, n-C18:1)
   2-Acyl-sn-glycero-3-phosphoethanolamine (n-C18:1) + H2O -> sn-Glycero-3-phosphoethanolamine + H+ + octadecenoate (n-C18:1)  (cytosol)
   Genes: g.1182.peg.1007

180. Lysophospholipase L2 (2-acylglycerophosphoglycerol, n-C12:0)
   2-Acyl-sn-glycero-3-phosphoglycerol (n-C12:0) + H2O -> laurate + Glycerophosphoglycerol + H+  (cytosol)
   Genes: g.1182.peg.1007

181. Lysophospholipase L2 (2-acylglycerophosphoglycerol, n-C14:0)
   2-Acyl-sn-glycero-3-phosphoglycerol (n-C14:0) + H2O -> Glycerophosphoglycerol + H+ + tetradecanoate (n-C14:0)  (cytosol)
   Genes: g.1182.peg.1007

182. Lysophospholipase L2 (2-acylglycerophosphoglycerol, n-C14:1)
   2-Acyl-sn-glycero-3-phosphoglycerol (n-C14:1) + H2O -> Glycerophosphoglycerol + H+ + tetradecenoate (n-C14:1)  (cytosol)
   Genes: g.1182.peg.1007

183. Lysophospholipase L2 (2-acylglycerophosphoglycerol, n-C16:0)
   2-Acyl-sn-glycero-3-phosphoglycerol (n-C16:0) + H2O -> Glycerophosphoglycerol + H+ + Hexadecanoate (n-C16:0)  (cytosol)
   Genes: g.1182.peg.1007

184. Lysophospholipase L2 (2-acylglycerophosphoglycerol, n-C16:1)
   2-Acyl-sn-glycero-3-phosphoglycerol (n-C16:1) + H2O -> Glycerophosphoglycerol + H+ + Hexadecenoate (n-C16:1)  (cytosol)
   Genes: g.1182.peg.1007

185. Lysophospholipase L2 (2-acylglycerophosphoglycerol, n-C18:0)
   2-Acyl-sn-glycero-3-phosphoglycerol (n-C18:0) + H2O -> Glycerophosphoglycerol + H+ + octadecanoate (n-C18:0)  (cytosol)
   Genes: g.1182.peg.1007

186. Lysophospholipase L2 (2-acylglycerophosphoglycerol, n-C18:1)
   2-Acyl-sn-glycero-3-phosphoglycerol (n-C18:1) + H2O -> Glycerophosphoglycerol + H+ + octadecenoate (n-C18:1)  (cytosol)
   Genes: g.1182.peg.1007

187. Phosphoethanolamine Cytidyltransferase, EC 2.7.7.14
   CTP + O-phosphonatoethanaminium(1-) + H+ -> CDP-ethanolamine(1-) + Diphosphate  (cytosol)
   Genes: g.1182.peg.1682